AGORA2 Escherichia coli str K 12 substr MDS42: Unassigned
Organism: Escherichia coli str K 12 substr MDS42
5 reactions and 3 genes.

- ATP + H+ + Propionate → Propinol adenylate + Diphosphate in the cytosol. Propanoate:CoA ligase (AMP-forming) irreversible, encoded by ECMDS42_RS17990.
- Propinol adenylate + CoA ⇌ AMP + H+ + Propanoyl-CoA in the cytosol. Propinol Adenylate:Coa Ligase (AMP-Forming) Ec:6.2.1.17 Ec:6.2.1.1, encoded by ECMDS42_RS17990. MetaNetX MNXR5630.
- ATP + D-glycerate → 3-Phospho-D-glycerate + ADP + H+ in the cytosol. ATP:(R)-Glycerate 3-Phosphotransferase Ec:2.7.1.31, encoded by ECMDS42_RS02090. MetaNetX MNXR2756.
- Isocitrate + NADP+ ⇌ oxalatosuccinate(3-) + H+ + NADPH in the cytosol. Isocitrate:NADP+ Oxidoreductase (Decarboxylating) Ec:1.1.1.42, encoded by ECMDS42_RS04940. KEGG R01899; MetaNetX MNXR105340.
- oxalatosuccinate(3-) + H+ → 2-Oxoglutarate + CO2 in the cytosol. Oxalosuccinate:NADP+ Oxidoreductase (Decarboxylating) Ec:1.1.1.42, encoded by ECMDS42_RS04940. KEGG R00268; MetaNetX MNXR105305.